One subsystem of Model Exported from COBRA Toolbox (emilpaulitz/PCM), a genome-scale metabolic model of an organism or community that the file does not name: 5 reactions and 9 genes.

- beta-D-glucose 6-phosphate <-> Glucose 1-phosphate in the chloroplast. Phosphoglucomutase (EC 5.4.2.2), encoded by ATSus_1_5G50630. KEGG R08639; MetaNetX MNXR145962.
- Adenosine 5-triphosphate + H+, proton + Glucose 1-phosphate -> Diphosphate, Pyrophosphate + ADP-Glucose in the chloroplast. G1P adenylyltransferase (EC 2.7.7.27), encoded by (ATSus_1_1G14450 and ATSus_1_2G21360) or (ATSus_1_1G14450 and ATSus_1_5G26780) or (ATSus_1_2G21360 and ATSus_1_5G47340) or (ATSus_1_5G26780 and ATSus_1_5G47340) or (ATSus_1_1G14450 and At1g27680) or (ATSus_1_5G47340 and At1g27680). Rhea 12120, 12121; KEGG R00948; MetaNetX MNXR145051.
- H2O, water + ADP-Glucose -> Adenosine 5-diphosphate + H+, proton + Starch, X+1 glucose units in the chloroplast. starch synthase (EC 2.4.1.21), encoded by ATSus_1_3G10200 or ATSus_1_4G25500 or ATSus_1_5G31030. KEGG R06049.
- ADP-Glucose + Starch, X+1 glucose units -> Adenosine 5-diphosphate + H+, proton + Starch, X+2 glucose units in the chloroplast. starch synthase (EC 2.4.1.21), encoded by ATSus_1_3G10200 or ATSus_1_4G25500 or ATSus_1_5G31030. KEGG R06049.
- ADP-Glucose + Starch, X+2 glucose units -> Adenosine 5-diphosphate + H+, proton + Starch, X+3 glucose units in the chloroplast. starch synthase (EC 2.4.1.21), encoded by ATSus_1_3G10200 or ATSus_1_4G25500 or ATSus_1_5G31030. KEGG R06049.

Genes: ATSus_1_5G50630, ATSus_1_1G14450, ATSus_1_2G21360, ATSus_1_5G26780, ATSus_1_5G47340, At1g27680, ATSus_1_3G10200, ATSus_1_4G25500, ATSus_1_5G31030

Subsystem: starch synthesis